Path2Models BMID000000140901: Starch and sucrose metabolism
Organism: Nitrosococcus oceani (strain ATCC 19707 / NCIMB 11848)
21 reactions and 31 genes.
The model assigns no subsystems; reactions are grouped by the KEGG pathway of their KEGG reaction, so a group may be only a fragment of its pathway. Arrows are two-way because the pipeline did not curate directions.

1. UDP-glucose:D-fructose 2-alpha-D-glucosyltransferase, EC 2.4.1.13
   H(+) + sucrose + UDP <=> beta-D-fructofuranose + UDP-D-glucose(2-)  (intracellular)
   Genes: Noc_3068

2. ATP:D-fructose 6-phosphotransferase, EC 2.7.1.1, 2.7.1.4
   H(+) + ADP + beta-D-fructofuranose 6-phosphate(2-) <=> beta-D-fructofuranose + ATP  (intracellular)
   Genes: Noc_3070

3. UTP:alpha-D-glucose-1-phosphate uridylyltransferase, EC 2.7.7.9
   H(+) + diphosphate(3-) + UDP-D-glucose(2-) <=> H(+) + UTP (3-) + alpha-D-glucose 1-phosphate(2-)  (intracellular)
   Genes: Noc_2280 or MetaCyc_GCI3_2319_MONOMER

4. alpha-D-Glucose 1-phosphate 1,6-phosphomutase, EC 5.4.2.10, 5.4.2.2, 5.4.2.5, 5.4.2.6, 5.4.2.8
   alpha-D-glucose 6-phosphate(2-) <=> alpha-D-glucose 1-phosphate(2-)  (intracellular)
   Genes: Noc_1719 or Noc_2994 or MetaCyc_GCI3_1746_MONOMER

5. ATP:alpha-D-glucose-1-phosphate adenylyltransferase, EC 2.7.7.27
   H(+) + ATP + alpha-D-glucose 1-phosphate(2-) <=> diphosphate(3-) + ADP-D-glucose  (intracellular)
   Genes: Noc_0905 or MetaCyc_GCI3_914_MONOMER

6. ADP-glucose:1,4-alpha-D-glucan 4-alpha-D-glucosyltransferase, EC 2.4.1.21
   linear maltodextrin + ADP <=> ADP-D-glucose + linear maltodextrin  (intracellular)
   Genes: Noc_0100 or Noc_0771

7. 1,4-alpha-D-Glucan:1,4-alpha-D-glucan 6-alpha-D-(1,4-alpha-D-glucano)-transferase, EC 2.4.1.18
   linear maltodextrin <=> starch  (intracellular)
   Genes: Noc_0904 or Noc_1681

8. 1,4-alpha-D-Glucan glucanohydrolase, EC 3.2.1.1
   starch <=> starch + H2O  (intracellular)
   Genes: Noc_0218 or Noc_0830

9. 1,4-alpha-D-Glucan:orthophosphate alpha-D-glucosyltransferase, EC 2.4.1.1
   linear maltodextrin + alpha-D-glucose 1-phosphate(2-) <=> starch + phosphate  (intracellular)
   Genes: Noc_2115

10. R09995
   alpha,alpha-trehalose <=> starch  (intracellular)
   Genes: Noc_1680 or Noc_1740

11. 1,4-alpha-D-Glucan:1,4-alpha-D-glucan 4-alpha-D-glycosyltransferase, EC 2.4.1.25
   maltose <=> D-glucopyranose + linear maltodextrin  (intracellular)
   Genes: Noc_0906 or Noc_1826

12. alpha-maltose 1-phosphate:(1->4)-alpha-D-glucan 4-alpha-D-maltosyltransferase, EC 2.4.99.16
   linear maltodextrin + phosphate <=> alpha-maltose 1-phosphate + linear maltodextrin  (intracellular)
   Genes: Noc_0829

13. alpha,alpha-trehalose glucohydrolase, EC 3.2.1.28
   alpha,alpha-trehalose + H2O <=> 2 D-glucopyranose  (intracellular)
   Genes: Noc_1775

14. UDP-glucose:NAD+ 6-oxidoreductase, EC 1.1.1.22
   H2O + UDP-D-glucose(2-) + 2 NAD(+) <=> 3 H(+) + 2 NADH(2-) + UDP-alpha-D-glucuronate(3-)  (intracellular)
   Genes: Noc_2015 or MetaCyc_GCI3_2048_MONOMER or MetaCyc_GCI3_2684_MONOMER

15. UDP-glucuronate 4-epimerase, EC 5.1.3.6
   UDP-alpha-D-galacturonate <=> UDP-alpha-D-glucuronate(3-)  (intracellular)
   Genes: Noc_2638

16. UDP-glucose:D-fructose-6-phosphate 2-alpha-D-glucosyltransferase, EC 2.4.1.14
   H(+) + sucrose 6(F)-phosphate(2-) + UDP <=> UDP-D-glucose(2-) + beta-D-fructofuranose 6-phosphate(2-)  (intracellular)
   Genes: Noc_3069 or MetaCyc_GCI3_3122_MONOMER

17. alpha-D-Glucose 6-phosphate ketol-isomerase, EC 5.3.1.9
   beta-D-fructofuranose 6-phosphate(2-) <=> alpha-D-glucose 6-phosphate(2-)  (intracellular)
   Genes: Noc_0903 or MetaCyc_GCI3_912_MONOMER

18. ATP:alpha-D-glucose 6-phosphotransferase, EC 2.7.1.1, 2.7.1.2
   H(+) + alpha-D-glucose 6-phosphate(2-) + ADP <=> ATP + alpha-D-glucose  (intracellular)
   Genes: Noc_1347

19. maltose glucohydrolase, EC 3.2.1.20
   maltose + H2O <=> 2 alpha-D-glucose  (intracellular)
   Genes: Noc_0906 or Noc_1826

20. alpha-D-Glucose 6-phosphate phosphohydrolase, EC 3.1.3.9
   H2O + alpha-D-glucose 6-phosphate(2-) <=> phosphate + alpha-D-glucose  (intracellular)
   Genes: Noc_1347

21. Maltose alpha-D-glucosylmutase, EC 5.4.99.16, 5.4.99.6
   alpha,alpha-trehalose <=> maltose  (intracellular)
   Genes: Noc_0218 or Noc_0830